Organism: Homo sapiens
Category: Metabolic

Description:
A triglyceride (TG, triacylglycerol, TAG, or triacylglyceride) is an ester derived from glycerol and three fatty acids. Triglycerides are the main constituents of body fat in humans and other animals, as well as vegetable fat. They are also present in the blood to enable the bidirectional transference of adipose fat and blood glucose from the liver, and are a major component of human skin oils. (Wikipedia) De novo biosynthesis of triglycerides is also known as the phosphatidic acid pathway, and it is mainly associated with the liver and adipose tissue. All membrane-localized enzymes are coloured dark green in the image. First, dihydroxyacetone phosphate (or glycerone phosphate) from glycolysis is used by the cytosolic enzyme glycerol-3-phosphate dehydrogenase [NAD(+)] to synthesize sn-glycerol 3-phosphate. Second, the mitochondrial outer membrane enzyme glycerol-3-phosphate acyltransferase esterifies an acyl-group to the sn-1 position of sn-glycerol 3-phosphate to form 1-acyl-sn-glycerol 3-phosphate (lysophosphatidic acid or LPA). The next three steps are localized to the endoplasmic reticulum membrane. The enzyme 1-acyl-sn-glycerol-3-phosphate acyltransferase converts LPA into phosphatidic acid (1,2-diacyl-sn-glycerol 3-phosphate) by esterifying an acyl-group to the sn-2 position of the glycerol backbone. Next, magnesium-dependent phosphatidate phosphatase catalyzes the conversion of phosphatidic acid into diacylglycerol. Last, the enzyme diacylglycerol O-acyltransferase synthesizes triacylglycerol from diacylglycerol and a fatty acyl-CoA.

Steps:
1. NADH + Dihydroxyacetone phosphate + Hydrogen Ion => NAD + Glycerol 3-phosphate; catalysed by Glycerol-3-phosphate dehydrogenase [NAD(+)], cytoplasmic (GPD1)
2. Heneicosanoyl-CoA + Glycerol 3-phosphate => Coenzyme A + LPA(21:0/0:0); catalysed by Glycerol-3-phosphate acyltransferase 1, mitochondrial (GPAM)
3. Heptadecanoyl-CoA + LPA(21:0/0:0) => Coenzyme A + PA(21:0/17:0); catalysed by 1-acyl-sn-glycerol-3-phosphate acyltransferase alpha (AGPAT1)
4. PA(21:0/17:0) + Water => DG(21:0/17:0/0:0) + Phosphate; catalysed by Phosphatidate phosphatase LPIN1 (LPIN1)
5. DG(21:0/17:0/0:0) + Isoeicosanoyl-CoA => Coenzyme A + TG(21:0/17:0/i-20:0); catalysed by Diacylglycerol O-acyltransferase 1 (DGAT1)

Linked pathways:
Glycolysis via Dihydroxyacetone phosphate

Proteins:
Glycerol-3-phosphate acyltransferase 1, mitochondrial (GPAM, Q9HCL2); Glycerol-3-phosphate dehydrogenase [NAD(+)], cytoplasmic (GPD1, P21695); 1-acyl-sn-glycerol-3-phosphate acyltransferase alpha (AGPAT1, Q99943); Diacylglycerol O-acyltransferase 1 (DGAT1, O75907); Phosphatidate phosphatase LPIN1 (LPIN1, Q14693)

Metabolites:
Coenzyme A; DG(21:0/17:0/0:0); Dihydroxyacetone phosphate; Glycerol 3-phosphate; Heneicosanoyl-CoA; Heptadecanoyl-CoA; Hydrogen Ion; Isoeicosanoyl-CoA; LPA(21:0/0:0); NAD; NADH; PA(21:0/17:0); Phosphate; TG(21:0/17:0/i-20:0); Water

References:
PMID 18238778, PMID 21873652, PMID 16214399, PMID 8944226, PMID 24549054, PMID 7772607, PMID 14702039, PMID 17974005

Pathway: De Novo Triacylglycerol Biosynthesis TG(21:0/17:0/i-20:0) (SMP0035412, PW036314)